Pyrimidine metabolism in Collinsella aerofaciens
Subsystem of 74426.49 (emmamglass/PATHGENN), a genome-scale metabolic model of Collinsella aerofaciens. It holds 41 reactions and 35 genes.
The model file names no subsystems; reactions are grouped by the subsystem or pathway that their identifiers have in BiGG, VMH, KEGG or MetaCyc, so a group may be only a fragment of its pathway.
Gene identifiers with a prefix, such as gma:AciX8_2724, appear to be sequence matches in KEGG and can belong to other species.

- UDP-glucose + H2O → Glucose-1-phosphate + 2 H+ + UMP in the cytosol. Udpglucose Pyrophosphohydrolase (EC 3.6.1.45, 3.6.1.8, 3.6.1.9), encoded by gma:AciX8_2724.
- H2O + UMP → Uridine + Phosphate in the cytosol. Rxnqt-4150 (EC 3.1.3.5), encoded by caer:CSV91_05420 or bih:BIP78_1623.
- ATP + H+ + UMP ⇌ ADP + UDP in the cytosol. Ump Kinase (EC 2.7.4.14, 2.7.4.22, 2.7.4.4), encoded by caer:CSV91_03445 or caer:CSV91_03015 or eel:EUBELI_01147.
- Hydrouracil + H2O ⇌ 3-Ureidopropanoate + H+ in the cytosol. Dihydropyrimidinase (EC 3.5.2.2), encoded by caer:CSV91_05060.
- H2O + 2 H+ + 3-Ureidopropanoate → beta-Alanine + CO2 + NH3 in the cytosol. Beta-ureidopropionase (EC 3.5.1.6), encoded by rbn:RBXJA2T_00395.
- Dihydrothymine + H2O ⇌ 3-Ureidoisobutyrate + H+ in the cytosol. 5,6-Dihydrothymine amidohydrolase (EC 3.5.2.2), encoded by caer:CSV91_05060.
- H2O + 2 H+ + 3-Ureidoisobutyrate → L-3-Amino-isobutyrate + CO2 + NH3 in the cytosol. 3-Ureidoisobutyrate amidohydrolase (EC 3.5.1.6), encoded by rbn:RBXJA2T_00395.
- dCMP + H2O + H+ ⇌ NH3 + dUMP in the cytosol. Dcmp Aminohydrolase (EC 3.5.4.12), encoded by caer:CSV91_05740.
- ATP + H+ + dUMP ⇌ dUDP + ADP in the cytosol. ATP:dUMP phosphotransferase (EC 2.7.4.4, 2.7.4.9), encoded by fri:FraEuI1c_0317 or caer:CSV91_06375.
- ATP + dUDP ⇌ ADP + dUTP in the cytosol. Dudp Phosphotransferase (EC 2.7.4.6), encoded by caer:CSV91_01705.
- dUTP + H2O → PPi + 2 H+ + dUMP in the cytosol. Dutp Pyrophosphatase (EC 3.6.1.19, 3.6.1.23), encoded by caer:CSV91_05595 or caer:CSV91_03155 or gct:GC56T3_0826.
- H2O + dUMP → Deoxyuridine + Phosphate in the cytosol. 5'-Nucleotidase (Dump) (EC 3.1.3.5), encoded by caer:CSV91_05420 or bih:BIP78_1623.
- Phosphate + Deoxyuridine ⇌ Uracil + deoxyribose-1-phosphate in the cytosol. deoxyuridine:orthophosphate 2-deoxy-D-ribosyltransferase (EC 2.4.2.1, 2.4.2.23, 2.4.2.3), encoded by olo:ADJ70_08330.
- Uracil + PRPP → PPi + H+ + UMP in the cytosol. UMP diphosphorylase (EC 2.4.2.9), encoded by caer:CSV91_06990 or caer:CSV91_03385.
- O2 + Uracil + FMNH2 → (2Z)-3-(carbamoylamino)prop-2-eneperoxoic acid + FMN in the cytosol. Uracil,Fmnh2:Oxygen Oxidoreductase (Uracil Hydroxylating, Ring-Opening) (EC 1.14.99.46), encoded by hyb:Q5W_04360.
- 5-10-Methylenetetrahydrofolate + dUMP → dTMP + Dihydrofolate in the cytosol. 5,10-Methylenetetrahydrofolate:dUMP C-methyltransferase (EC 2.1.1.45), encoded by caer:CSV91_02360.
- dTMP + ATP + H+ ⇌ dTDP + ADP in the cytosol. Thymidylate Kinase (EC 2.7.4.12, 2.7.4.13, 2.7.4.9), encoded by fri:FraEuI1c_0317 or caer:CSV91_06375.
- ATP + dTDP ⇌ TTP + ADP in the cytosol. Dtdp Phosphotransferase (EC 2.7.4.6), encoded by caer:CSV91_01705.
- H2O + dTMP → Thymidine + Phosphate in the cytosol. 5'-nucleotidase (dTMP) (EC 3.1.3.35, 3.1.3.5), encoded by caer:CSV91_05420 or bih:BIP78_1623.
- UDP + trdrd ⇌ H2O + dUDP + trdox in the cytosol. 2'-Deoxyuridine 5'-diphosphate:oxidized-thioredoxin (EC 1.17.4.1), encoded by palc:A0T30_08445.
- NADPH + H+ + trdox ⇌ NADP + trdrd in the cytosol. Thioredoxin Reductase (Nadph) (EC 1.6.4.5, 1.8.1.9), encoded by myv:G155_14230 or caer:CSV91_03145.
- CDP + trdrd ⇌ H2O + dCDP + trdox in the cytosol. 2'-Deoxycytidine diphosphate:oxidized-thioredoxin 2'-oxidoreductase (EC 1.17.4.1), encoded by palc:A0T30_08445.
- dCDP + ATP ⇌ dCTP + ADP in the cytosol. Dcdp Phosphotransferase (EC 2.7.4.6), encoded by caer:CSV91_01705.
- ATP + H+ + dCMP ⇌ ADP + dCDP in the cytosol. Cytidylate Kinase (EC 2.7.4.14, 2.7.4.25), encoded by caer:CSV91_03015 or eel:EUBELI_01147.
- H2CO3 + H2O + 2 ATP + L-Glutamine → 2 ADP + Phosphate + L-Glutamate + 2 H+ + Carbamoylphosphate in the cytosol. CARBPSYN-RXN (EC 6.3.5.5), encoded by caer:CSV91_07760 or haxi:HAALTHF_04080n or caer:CSV91_07765.
- L-Aspartate + Carbamoylphosphate → Phosphate + H+ + N-Carbamoyl-L-aspartate in the cytosol. ASPCARBTRANS-RXN (EC 2.1.3.2), encoded by caer:CSV91_03380.
- N-Carbamoyl-L-aspartate + H+ ⇌ H2O + S-Dihydroorotate in the cytosol. Dihydroorotase (EC 3.5.2.3), encoded by caer:CSV91_03375.
- S-Dihydroorotate + NAD ⇌ NADH + H+ + Orotate in the cytosol. (S)-Dihydroorotate:Nad+ Oxidoreductase (EC 1.3.1.14, 1.3.3.2), encoded by caer:CSV91_03365.
- Orotidylic acid + PPi + H+ ⇌ Orotate + PRPP in the cytosol. OPRT (EC 2.4.2.10), encoded by caer:CSV91_08345.
- H2O + dCMP → Deoxycytidine + Phosphate in the cytosol. 5'-Nucleotidase (Dcmp) (EC 3.1.3.-, 3.1.3.5), encoded by caer:CSV91_05420 or bih:BIP78_1623.
- H2O + CMP → Cytidine + Phosphate in the cytosol. Cytidine-5'-Monophosphate Phosphohydrolase (EC 3.1.3.5, 3.1.3.91), encoded by caer:CSV91_05420 or bih:BIP78_1623.
- H2O + CMP ⇌ Cytosine + alpha-D-Ribose 5-phosphate in the cytosol. Cytidine-5'-Monophosphate Phosphoribohydrolase (EC 3.2.2.10), encoded by kpd:CW740_05120 or xpo:XPG1_2741.
- ATP + UDP ⇌ ADP + UTP in the cytosol. ATP:UDP phosphotransferase (EC 2.7.4.6), encoded by caer:CSV91_01705.
- UTP + H2O → UMP + PPi + 2 H+ in the cytosol. Uridine triphosphate pyrophosphohydrolase (EC 3.6.1.19, 3.6.1.8), encoded by gma:AciX8_2724.
- H2O + ATP + L-Glutamine + UTP → ADP + Phosphate + L-Glutamate + CTP + 2 H+ in the cytosol. CTP synthase (EC 6.3.4.2), encoded by caer:CSV91_01495 or hhm:BN341_18130.
- CTP + H2O → CMP + PPi + 2 H+ in the cytosol. Ctp Diphosphohydrolase (Diphosphate-Forming) (EC 3.6.1.-, 3.6.1.65, 3.6.1.8), encoded by gma:AciX8_2724.
- ATP + CDP ⇌ ADP + CTP in the cytosol. ATP:CDP phosphotransferase (EC 2.7.4.6), encoded by caer:CSV91_01705.
- ATP + NH3 + UTP → ADP + Phosphate + CTP + 2 H+ in the cytosol. Utp:Ammonia Ligase (Adp-Forming) (EC 6.3.4.2), encoded by caer:CSV91_01495 or hhm:BN341_18130.
- 2'-Deoxy-5-hydroxymethylcytidine-5'-diphosphate + ATP ⇌ 2'-Deoxy-5-hydroxymethylcytidine-5'-triphosphate + ADP in the cytosol. Atp:2'-Deoxy-5-Hydroxymethylcytidine-5'-Diphosphate Phosphotransferase (EC 2.7.4.6), encoded by caer:CSV91_01705.
- ATP + CMP + H+ ⇌ ADP + CDP in the cytosol. Cytidylate Kinase (EC 2.7.4.14, 2.7.4.25), encoded by caer:CSV91_03015 or eel:EUBELI_01147.
- H+ + Orotidylic acid → CO2 + UMP in the cytosol. ODCase (EC 4.1.1.23), encoded by caer:CSV91_03360.